AGORA2 Aerococcus viridans ATCC 11563: Purine catabolism
Organism: Aerococcus viridans ATCC 11563
4 reactions and 8 genes.

1. 5aizc decarboxylase, EC 4.1.1.21
   5-amino-1-(5-phospho-D-ribosyl)imidazole-4-carboxylate + proton => 5-amino-1-(5-phospho-D-ribosyl)imidazole + Carbon dioxide  (cytosol)
   Genes: (g.2789.peg.1434 and (g.2789.peg.1488 or g.2789.peg.1022)) or g.2789.peg.1434 or (g.2789.peg.1022 or g.2789.peg.1488)

2. adenosine hydrolase, EC 3.2.2.8
   Adenosine + Water => Adenine + D-ribose  (cytosol)
   Genes: g.2789.peg.974 or g.2789.peg.1244 or g.2789.peg.295

3. Guanine Deaminase, EC 3.5.4.3
   Guanine + Water + proton => Ammonium + Xanthine  (cytosol)
   Genes: g.2789.peg.1160

4. xanthine phosphoribosyltransferase, EC 2.4.2.22, 2.4.2.8
   5-Phospho-alpha-D-ribose 1-diphosphate + Xanthine => Diphosphate + Xanthosine 5-phosphate  (cytosol)
   Genes: 655812.3.252.peg